M_xanthus_model_V5_4 (BondonMickael/M_xanthus-E_coli-Predation): Transport
Organism: an organism or community that the file does not name
45 reactions and 77 genes.
The model file names no subsystems; reactions are grouped by the subsystem or pathway that their identifiers have in BiGG, VMH, KEGG or MetaCyc, so a group may be only a fragment of its pathway.

1. Transport of dicarboxylates, extracellular [c] (rxn05561_c), EC 2.A.56.-.-
   Fumarate [extracellular space] + H+ [extracellular space] → Fumarate [cytosol] + H+ [cytosol]
   Genes: MXAN_2970 Closed in the default model.

2. L-methionine R-oxide transport via ABC system (rxn05614_c)
   ATP [cytosol] + H2O [cytosol] + L-methionine R-oxide [extracellular space] → ADP [cytosol] + H+ [cytosol] + L-methionine R-oxide [cytosol] + Phosphate [cytosol]
   Genes: MXAN_0966 and MXAN_0967

3. phosphate ABC transporter permease protein (rxn11268_c)
   H+ [cytosol] + PPi [cytosol] → H+ [extracellular space] + PPi [extracellular space]
   Genes: MXAN_2280

4. salicin transport via PEP:Pyr PTS (rxn05647_c)
   Phosphoenolpyruvate [cytosol] + Salicin [extracellular space] → Pyruvate [cytosol] + Salicin-6P [cytosol]
   Genes: MXAN_6530

5. Cadmium-translocating P-type ATPase [c] (rxn05516_c), EC 3.6.3.46, 3.6.3.3
   ATP [cytosol] + Cd2+ [cytosol] + H2O [cytosol] → ADP [cytosol] + Cd2+ [extracellular space] + H+ [cytosol] + Phosphate [cytosol]
   Genes: MXAN_5794 and MXAN_6281 and MXAN_5984 and MXAN_3415 and MXAN_3421 and MXAN_3422 and MXAN_3423 and MXAN_0979 and MXAN_4270

6. cadminum transport out via antiport (rxn05517_c)
   Cd2+ [cytosol] + H+ [extracellular space] + K+ [extracellular space] ⇌ Cd2+ [extracellular space] + H+ [cytosol] + K+ [cytosol]
   Genes: MXAN_3382 and MXAN_5264

7. D-fructose transport via PEP:Pyr PTS (rxn05560_c)
   D-Fructose [extracellular space] + Phosphoenolpyruvate [cytosol] → D-fructose-1-phosphate [cytosol] + Pyruvate [cytosol]
   Genes: MXAN_6530

8. Na+/glutamate symport [c] (rxn05298_c)
   L-Glutamate [extracellular space] + Na+ [extracellular space] → L-Glutamate [cytosol] + Na+ [cytosol]
   Genes: MXAN_3877

9. Copper transport via ABC system (rxn10481_c)
   ATP [cytosol] + Cu2+ [extracellular space] + H2O [cytosol] → ADP [cytosol] + Cu2+ [cytosol] + H+ [cytosol] + Phosphate [cytosol]
   Genes: MXAN_5794 and MXAN_6281 and MXAN_5984 and MXAN_3415 and MXAN_3421 and MXAN_3422 and MXAN_5543 and MXAN_3423 and MXAN_0979 and MXAN_4270

10. glycerol-3-phosphate transport in via proton symport (rxn05578_c)
   Glycerol-3-phosphate [extracellular space] + H+ [extracellular space] → Glycerol-3-phosphate [cytosol] + H+ [cytosol]
   Genes: MXAN_2663 Closed in the default model.

11. mannitol transport via PEP:Pyr PTS (rxn05617_c)
   D-Mannitol [extracellular space] + Phosphoenolpyruvate [cytosol] → D-mannitol-1-phosphate [cytosol] + Pyruvate [cytosol]
   Genes: MXAN_6530

12. ATP phosphohydrolase (polar-amino-acid-importing) [c] (rxn05164_c), EC 3.6.3.21
   ATP [cytosol] + H2O [cytosol] + L-Histidine [extracellular space] → ADP [cytosol] + H+ [cytosol] + L-Histidine [cytosol] + Phosphate [cytosol]
   Genes: MXAN_5502

13. sucrose transport via PEP:Pyr PTS (rxn05655_c)
   Phosphoenolpyruvate [cytosol] + Sucrose [extracellular space] → Pyruvate [cytosol] + 6-Phosphosucrose [cytosol]
   Genes: MXAN_6530

14. ferrichrome transport via ABC system [c] (rxn05188_c)
   ATP [cytosol] + Ferrichrome [extracellular space] + H2O [cytosol] → ADP [cytosol] + Ferrichrome [cytosol] + H+ [cytosol] + Phosphate [cytosol]
   Genes: MXAN_6569

15. N-Acetyl-D-glucosamine transport via PEP:Pyr PTS (rxn05485_c)
   N-Acetyl-D-glucosamine [extracellular space] + Phosphoenolpyruvate [cytosol] → N-Acetyl-D-glucosamine 6-phosphate [cytosol] + Pyruvate [cytosol]
   Genes: MXAN_6530

16. Butyro-betaine ABC transport (rxn05193_c)
   Butyro-betaine [extracellular space] + ATP [cytosol] + H2O [cytosol] → Butyro-betaine [cytosol] + ADP [cytosol] + H+ [cytosol] + Phosphate [cytosol]
   Genes: MXAN_2251 and MXAN_2250 and MXAN_2249

17. Gly-Cys ABC transporters (rxn12848_c), EC 3.A.1.5.-
   ATP [cytosol] + Gly-Cys [extracellular space] + H2O [cytosol] → ADP [cytosol] + Gly-Cys [cytosol] + H+ [cytosol] + Phosphate [cytosol]
   Genes: MXAN_4664 and MXAN_4665

18. Heme transport via ABC system [c] (rxn05148_c)
   ATP [cytosol] + H2O [cytosol] + Heme [extracellular space] → ADP [cytosol] + H+ [cytosol] + Heme [cytosol] + Phosphate [cytosol]
   Genes: (MXAN_3258 and MXAN_3257) or MXAN_3256

19. Maltose-ABC transport (rxn05170_c), EC 3.6.3.18, 3.6.3.19
   ATP [cytosol] + H2O [cytosol] + Maltose [extracellular space] → ADP [cytosol] + H+ [cytosol] + Maltose [cytosol] + Phosphate [cytosol]
   Genes: (MXAN_5377 and MXAN_7225) or (MXAN_5378 and MXAN_7295 and MXAN_5379 and MXAN_7294) or MXAN_7293

20. Glycine betaine transport via ABC system [c] (rxn05181_c), EC 3.A.1.12.-
   ATP [cytosol] + BET [extracellular space] + H2O [cytosol] → ADP [cytosol] + BET [cytosol] + H+ [cytosol] + Phosphate [cytosol]
   Genes: MXAN_2251 and MXAN_2250 and MXAN_2249

21. Glycine betaine transport via proton symport, reversible [c] (rxn05579_c), EC 2.A.1.6.-
   BET [extracellular space] + H+ [extracellular space] ⇌ BET [cytosol] + H+ [cytosol]
   Genes: MXAN_6841

22. ATP phosphohydrolase (ferric-ion-transporting) [c] (rxn05195_c), EC 3.6.3.30
   fe3 [extracellular space] + ATP [cytosol] + H2O [cytosol] → fe3 [cytosol] + ADP [cytosol] + H+ [cytosol] + Phosphate [cytosol]
   Genes: MXAN_0770

23. arsenobetaine transport in via ABC system (rxn05504_c)
   ARSENOBETAINE [extracellular space] + ATP [cytosol] + H2O [cytosol] → ADP [cytosol] + ARSENOBETAINE [cytosol] + H+ [cytosol] + Phosphate [cytosol]
   Genes: MXAN_2251 and MXAN_2250 and MXAN_2249

24. D-malate transport in via proton symport (rxn05603_c)
   H+ [extracellular space] + D-Malate [extracellular space] ⇌ H+ [cytosol] + D-Malate [cytosol]
   Genes: MXAN_2970

25. sulfate transport in via proton symport (rxn05651_c), EC 2.A.53.-.-
   H+ [extracellular space] + Sulfate [extracellular space] ⇌ H+ [cytosol] + Sulfate [cytosol]
   Genes: MXAN_6506 and MXAN_6505

26. thiosulfate transport via ABC system [c] (rxn05176_c), EC 3.6.3.25
   ATP [cytosol] + H2O [cytosol] + H2S2O3 [extracellular space] → ADP [cytosol] + H+ [cytosol] + Phosphate [cytosol] + H2S2O3 [cytosol]
   Genes: MXAN_4818 and MXAN_4821

27. nonpolar-amino-acid-transporting ATPase [c] (rxn05179_c), EC 3.6.3.22
   ATP [cytosol] + H2O [cytosol] + L-Isoleucine [extracellular space] → ADP [cytosol] + H+ [cytosol] + L-Isoleucine [cytosol] + Phosphate [cytosol]
   Genes: MXAN_6661 and MXAN_1151 and MXAN_1706 and MXAN_1262 and MXAN_6664 and MXAN_1763 and MXAN_6245 and MXAN_6662 and MXAN_6663 and MXAN_5999

28. Biotin ABC transporter (rxn05223_c)
   ATP [cytosol] + BIOT [extracellular space] + H2O [cytosol] → ADP [cytosol] + BIOT [cytosol] + H+ [cytosol] + Phosphate [cytosol]
   Genes: MXAN_2207

29. Nitrate reductase cytochrome-c type (2 protons translocated) (rxn14427_c)
   2 Cytochrome c2+ [cytosol] + 4 H+ [cytosol] + Nitrate [cytosol] ⇌ 2 Cytochrome c3+ [cytosol] + H2O [cytosol] + 2 H+ [extracellular space] + Nitrite [cytosol]
   Genes: MXAN_5559

30. ATP phosphohydrolase (disaccharide-importing) (rxn18486_c), EC 3.6.3.18
   ATP [cytosol] + Chitobiose [extracellular space] + H2O [cytosol] → ADP [cytosol] + Chitobiose [cytosol] + H+ [cytosol] + Phosphate [cytosol]
   Genes: MXAN_6552 and MXAN_6551

31. cytochrome-c oxidase (2 protons translocated) [c] (rxn14415_c)
   2 Cytochrome c2+ [cytosol] + 4 H+ [cytosol] + 0.5 O2 [cytosol] → 2 Cytochrome c3+ [cytosol] + H2O [cytosol] + 2 H+ [extracellular space]
   Genes: MXAN_3868 and MXAN_3869 and MXAN_6087 and MXAN_6086 and MXAN_3867 and MXAN_6088

32. chloride (Cl-1) transport via diffusion (extracellular to periplasm) (rxn08234_c)
   Cl- [extracellular space] ⇌ Cl- [cytosol]
   Genes: MXAN_6307 and MXAN_0978 and MXAN_7465

33. D-lactate transport via proton symport (periplasm) (rxn08350_c)
   H+ [extracellular space] + D-Lactate [extracellular space] → H+ [cytosol] + D-Lactate [cytosol] Closed in the default model.

34. h2s transport (periplasm) (rxn08689_c)
   H2S [cytosol] ⇌ H2S [extracellular space]

35. Pyridoxal transport (rxn12666_c)
   Pyridoxal [extracellular space] ⇌ Pyridoxal [cytosol]

36. zinc transport via ABC system [c] (rxn05150_c), EC 3.A.1.15.-, 7.2.2.s
   ATP [cytosol] + H2O [cytosol] + Zn2+ [extracellular space] → ADP [cytosol] + H+ [cytosol] + Phosphate [cytosol] + Zn2+ [cytosol]
   Genes: MXAN_2948 and MXAN_0629 and MXAN_2951 and MXAN_7352

37. ZN2t4 (rxn05315_c)
   H+ [extracellular space] + K+ [extracellular space] + Zn2+ [cytosol] ⇌ H+ [cytosol] + K+ [cytosol] + Zn2+ [extracellular space]
   Genes: MXAN_3382 and MXAN_5264

38. Zn2+:proton symport (rxn43657_c)
   H+ [extracellular space] + Zn2+ [extracellular space] → H+ [cytosol] + Zn2+ [cytosol]
   Genes: MXAN_4087 and MXAN_5682

39. L-methionine S-oxide transport via ABC system (rxn05613_c)
   ATP [cytosol] + H2O [cytosol] + L-Methionine S-oxide [extracellular space] → ADP [cytosol] + H+ [cytosol] + L-Methionine S-oxide [cytosol] + Phosphate [cytosol]
   Genes: MXAN_0966 and MXAN_0967

40. L-Methionine S-oxide transport via proton symport (rxn12603_c)
   H+ [cytosol] + L-Methionine S-oxide [cytosol] → H+ [extracellular space] + L-Methionine S-oxide [extracellular space]

41. cytochrome-bd oxidase (2 protons translocated) (rxn14419_c)
   Cytochrome-bd-red [cytosol] + 4 H+ [cytosol] + 0.5 O2 [cytosol] → Cytochrome-bd-ox [cytosol] + H2O [cytosol] + 2 H+ [extracellular space]
   Genes: MXAN_6913 and MXAN_6912

42. cytochrome-bd reductase (ubiquinol: 2 protons) (rxn14418_c)
   Cytochrome-bd-ox [cytosol] + Ubiquinol-8 [cytosol] → Cytochrome-bd-red [cytosol] + 2 H+ [extracellular space] + Ubiquinone-8 [cytosol]
   Genes: MXAN_6913 and MXAN_6912

43. cytochrome-bd reductase (menaquinol: 2 protons) (rxn14420_c)
   Cytochrome-bd-ox [cytosol] + Menaquinol 8 [cytosol] → Cytochrome-bd-red [cytosol] + 2 H+ [extracellular space] + Menaquinone 8 [cytosol]
   Genes: MXAN_6913 and MXAN_6912

44. cytochrome oxidase cbb3 (Ubiquinol-8: 2 protons) (rxn14426_c)
   Cytochrome-cbb-red [cytosol] + 4 H+ [cytosol] + 0.5 O2 [cytosol] → Cytochrome-cbb-ox [cytosol] + H2O [cytosol] + 2 H+ [extracellular space]
   Genes: MXAN_5540 and MXAN_5539 and MXAN_5543 and MXAN_5538 and MXAN_5541

45. cytochrome oxidase cbb3 (Ubiquinol-8: 2 protons) (rxn14425_c)
   Cytochrome-cbb-ox [cytosol] + Ubiquinol-8 [cytosol] → Cytochrome-cbb-red [cytosol] + 2 H+ [extracellular space] + Ubiquinone-8 [cytosol]
   Genes: MXAN_5540 and MXAN_5539 and MXAN_5543 and MXAN_5538 and MXAN_5541

Genes: MXAN_2970, MXAN_0966, MXAN_0967, MXAN_2280, MXAN_6530, MXAN_5794, MXAN_6281, MXAN_5984, MXAN_3415, MXAN_3421, MXAN_3422, MXAN_3423, MXAN_0979, MXAN_4270, MXAN_3877, MXAN_5543, MXAN_2663, MXAN_2948, MXAN_0629, MXAN_2951, MXAN_7352, MXAN_5502, MXAN_6569, MXAN_2251, MXAN_2250, MXAN_2249, MXAN_4664, MXAN_4665, MXAN_3258, MXAN_3257, MXAN_3256, MXAN_5377, MXAN_7225, MXAN_5378, MXAN_7295, MXAN_5379, MXAN_7294, MXAN_7293, MXAN_3382, MXAN_5264, MXAN_0770, MXAN_6841, MXAN_6506, MXAN_6505, MXAN_4818, MXAN_4821, MXAN_6661, MXAN_1151, MXAN_1706, MXAN_1262, MXAN_6664, MXAN_1763, MXAN_6245, MXAN_6662, MXAN_6663, MXAN_5999, MXAN_2207, MXAN_5559, MXAN_6913, MXAN_6912, MXAN_5540, MXAN_5539, MXAN_5538, MXAN_5541, MXAN_6552, MXAN_6551, MXAN_3868, MXAN_3869, MXAN_6087, MXAN_6086, MXAN_3867, MXAN_6088, MXAN_6307, MXAN_0978, MXAN_7465, MXAN_4087, MXAN_5682